One subsystem of 132 (SBRG/bigg_models), a genome-scale metabolic model of an organism or community that the file does not name: 16 reactions and 15 genes.

1. Dihydroxy-acid dehydratase (2,3-dihydroxy-3-methylbutanoate), EC 4.2.1.9
   (R)-2,3-Dihydroxy-3-methylbutanoate => H2O + 3-Methyl-2-oxobutanoate  (cytosol)
   Genes: ECED1_4457

2. 2-isopropylmalate synthase, EC 2.3.3.13
   H2O + 3-Methyl-2-oxobutanoate + Acetyl-CoA => H+ + CoA + 3-Carboxy-3-hydroxy-4-methylpentanoate  (cytosol)
   Genes: ECED1_0074

3. 2-isopropylmalate hydratase, EC 4.2.1.33
   H2O + 2-Isopropylmaleate <=> 3-Carboxy-3-hydroxy-4-methylpentanoate  (cytosol)
   Genes: ECED1_0071 and ECED1_0072

4. Valine transaminase, EC 2.6.1.42, 2.6.1.6
   L-Valine + 2-Oxoglutarate <=> 3-Methyl-2-oxobutanoate + L-Glutamate  (cytosol)
   Genes: ECED1_4456

5. Valine-pyruvate aminotransferase, EC 2.6.1.66
   L-Alanine + 3-Methyl-2-oxobutanoate <=> Pyruvate + L-Valine  (cytosol)
   Genes: ECED1_4260

6. 2-aceto-2-hydroxybutanoate synthase, EC 2.2.1.6
   H+ + Pyruvate + 2-Oxobutanoate => (S)-2-Aceto-2-hydroxybutanoate + CO2  (cytosol)
   Genes: (ECED1_4366 and ECED1_4367) or (ECED1_0079 and ECED1_0080)

7. Ketol-acid reductoisomerase (2-Acetolactate), EC 1.1.1.86
   (S)-2-Aceto-2-hydroxybutanoate + H+ + NADPH <=> (R)-2,3-Dihydroxy-3-methylpentanoate + NADP+  (cytosol)
   Genes: ECED1_4460

8. Dihydroxy-acid dehydratase (2,3-dihydroxy-3-methylpentanoate), EC 4.2.1.9
   (R)-2,3-Dihydroxy-3-methylpentanoate => H2O + (S)-3-Methyl-2-oxopentanoate  (cytosol)
   Genes: ECED1_4457

9. Isoleucine transaminase, EC 2.6.1.42
   2-Oxoglutarate + L-Isoleucine <=> L-Glutamate + (S)-3-Methyl-2-oxopentanoate  (cytosol)
   Genes: ECED1_4456

10. Leucine transaminase (irreversible), EC 2.6.1.42, 2.6.1.6, 2.6.1.67
   4-Methyl-2-oxopentanoate + L-Glutamate => L-Leucine + 2-Oxoglutarate  (cytosol)
   Genes: ECED1_4456 or ECED1_4768

11. Acetolactate synthase, EC 2.2.1.6
   H+ + 2 Pyruvate => CO2 + (S)-2-Acetolactate  (cytosol)
   Genes: (ECED1_4366 and ECED1_4367) or (ECED1_0079 and ECED1_0080)

12. Ketol-acid reductoisomerase (2,3-dihydroxy-3-methylbutanoate), EC 1.1.1.383, 1.1.1.86
   NADP+ + (R)-2,3-Dihydroxy-3-methylbutanoate <=> NADPH + H+ + (S)-2-Acetolactate  (cytosol)
   Genes: ECED1_4460

13. 3-isopropylmalate dehydrogenase, EC 1.1.1.85
   3-Carboxy-2-hydroxy-4-methylpentanoate + NAD+ => H+ + NADH + 3-Carboxy-4-methyl-2-oxopentanoate  (cytosol)
   Genes: ECED1_0073

14. 2-Oxo-4-methyl-3-carboxypentanoate decarboxylation, EC 1.1.1.85
   3-Carboxy-4-methyl-2-oxopentanoate + H+ => CO2 + 4-Methyl-2-oxopentanoate  (cytosol)
   Genes: none (spontaneous)

15. 3-isopropylmalate dehydratase, EC 4.2.1.33
   3-Carboxy-2-hydroxy-4-methylpentanoate <=> H2O + 2-Isopropylmaleate  (cytosol)
   Genes: ECED1_0071 and ECED1_0072

16. L-threonine deaminase, EC 4.3.1.19
   L-Threonine => Ammonium + 2-Oxobutanoate  (cytosol)
   Genes: ECED1_3782 or ECED1_4458

Subsystem: Valine, Leucine, and Isoleucine Metabolism